consortium_reduced.xml (maxm4/paSAmcs): Reactions with no subsystem (part 1 of 3)
Organism: an organism or community that the file does not name
975 reactions.

reaction | equation | compartment | EC | gene rule | PMID
rsub_136 | k_e_PA ⇌ k_c_PA | int | - | - | -
rsub_184 | h_e_PA + k_e_PA + zn2_c_PA ⇌ h_c_PA + k_c_PA + zn2_e_PA | int | - | - | -
rsub_101 | nadh_c_PA + h_c_PA + 2dhglcn_e_PA ⇌ nad_c_PA + glcn_e_PA | int | - | - | -
rsub_337 | h_e_PA + atp_c_PA + glcn_e_PA ⇌ h_c_PA + 6pgc_c_PA + adp_c_PA | int | - | - | -
rsub_217 | 6pgc_c_PA → h2o_c_PA + g3p_c_PA + pyr_c_PA | int | - | - | -
rsub_20 | h2o_c_PA + nadp_c_PA + g3p_c_PA → 2 h_c_PA + nadph_c_PA + 3pg_c_PA | int | - | - | -
rsub_369 | 3pg_c_PA ⇌ h2o_c_PA + pep_c_PA | int | - | - | -
rsub_1 | 3 fad_c_PA + tdcoa_c_PA + 2 nad_c_PA + 3 h2o_c_PA + 2 coa_c_PA → 3 fadh2_c_PA + 2 nadh_c_PA + 2 h_c_PA + 3hdcoa_c_PA + 2 accoa_c_PA | int | - | - | -
rsub_3 | 2 fad_c_PA + 3 nad_c_PA + 3hdcoa_c_PA + 2 h2o_c_PA + 3 coa_c_PA → 2 fadh2_c_PA + btcoa_c_PA + 3 nadh_c_PA + 3 h_c_PA + 3 accoa_c_PA | int | - | - | -
rsub_131 | accoa_c_PA + ACP_c_PA ⇌ coa_c_PA + acACP_c_PA | int | - | - | -
rsub_251 | h_c_PA + malACP_c_PA + acACP_c_PA → co2_c_PA + actACP_c_PA + ACP_c_PA | int | - | - | -
rsub_343 | ACP_c_PA + malcoa_c_PA → coa_c_PA + malACP_c_PA | int | - | - | -
rsub_161 | h_c_PA + coa_c_PA + cit_c_PA ⇌ h2o_c_PA + accoa_c_PA + oaa_c_PA | int | - | - | -
rsub_166 | 2 h_c_PA + accoa_c_PA + pyr_c_PA + itacon_c_PA → h2o_c_PA + 2 h_e_PA + itaccoa_c_PA | int | - | - | -
rsub_10 | nad_c_PA + h2o_c_PA + 4abutn_c_PA → nadh_c_PA + 2 h_c_PA + 4abut_c_PA | int | - | - | -
rsub_111 | nad_c_PA + h2o_c_PA + 4abutn_c_PA ⇌ nadh_c_PA + 2 h_c_PA + 4abut_c_PA | int | - | - | -
rsub_143 | h_c_PA + 4abut_c_PA → h_e_PA + 4abut_e_PA | int | - | - | -
rsub_172 | h2o_c_PA + atp_c_PA + 4abut_e_PA → h_c_PA + 4abut_c_PA + pi_c_PA + adp_c_PA | int | - | - | -
rsub_274 | 4abut_c_PA + akg_c_PA → glu__L_c_PA + sucsal_c_PA | int | - | - | -
rsub_102 | h_c_PA + nadph_c_PA + atp_c_PA + glu__L_c_PA → nadp_c_PA + pi_c_PA + adp_c_PA + glu5sa_c_PA | int | - | - | -
rsub_175 | adp_c_PA + trdrd_c_PA → h2o_c_PA + trdox_c_PA + dadp_c_PA | int | - | - | -
rsub_380 | adp_c_PA + dadp_c_PA → atp_c_PA + damp_c_PA | int | - | - | -
rsub_100 | nad_c_PA + 2 h2o_c_PA + atp_c_PA + gln__L_c_PA + imp_c_PA → nadh_c_PA + 2 h_c_PA + glu__L_c_PA + ppi_c_PA + amp_c_PA + gmp_c_PA | int | - | - | -
rsub_135 | ppcoa_c_PA + ppi_c_PA + amp_c_PA + na1_c_PA → h_c_PA + coa_c_PA + atp_c_PA + na1_e_PA | int | - | - | -
rsub_104 | 2 nad_c_PA + 3 h2o_c_PA + atp_c_PA + gln__L_c_PA + prpp_c_PA → 2 nadh_c_PA + 5 h_c_PA + pi_c_PA + akg_c_PA + 2 ppi_c_PA + his__L_c_PA + aicar_c_PA | int | - | - | -
rsub_410 | 10fthf_c_PA + aicar_c_PA → h2o_c_PA + thf_c_PA + imp_c_PA | int | - | - | -
rsub_105 | h2o_c_PA + nadp_c_PA + glu__L_c_PA ⇌ h_c_PA + nadph_c_PA + akg_c_PA + nh4_c_PA | int | - | - | -
rsub_164 | akg_c_PA + leu__L_c_PA ⇌ 4mop_c_PA + glu__L_c_PA | int | - | - | -
rsub_49 | fad_c_PA + h2o_c_PA + coa_c_PA + 4mop_c_PA + atp_c_PA + lpam_c_PA + hco3_c_PA → fadh2_c_PA + co2_c_PA + accoa_c_PA + pi_c_PA + adp_c_PA + dhlam_c_PA + acac_c_PA | int | - | - | -
rsub_327 | h_c_PA + coa_c_PA + atp_c_PA + acac_c_PA → aacoa_c_PA + ppi_c_PA + amp_c_PA | int | - | - | -
rsub_113 | fad_c_PA + btcoa_c_PA + nad_c_PA + h2o_c_PA ⇌ fadh2_c_PA + nadh_c_PA + h_c_PA + aacoa_c_PA | int | - | - | -
rsub_328 | aacoa_c_PA + succ_c_PA → succoa_c_PA + acac_c_PA | int | - | - | -
rsub_329 | h_c_PA + acac_c_PA → h_e_PA | int | - | - | -
rsub_122 | 3 h_e_PA + fum_e_PA ⇌ 3 h_c_PA + fum_c_PA | int | - | - | -
rsub_162 | mal__L_c_PA ⇌ h2o_c_PA + fum_c_PA | int | - | - | -
rsub_167 | fum_e_PA + na1_e_PA ⇌ fum_c_PA + na1_c_PA | int | - | - | -
rsub_181 | h_e_PA + fum_e_PA ⇌ h_c_PA + fum_c_PA | int | - | - | -
rsub_192 | fum_c_PA + dhor_S_c_PA → succ_c_PA + orot_c_PA | int | - | - | -
rsub_286 | asp__L_c_PA + orot_c_PA + cbp_c_PA + prpp_c_PA → h2o_c_PA + co2_c_PA + pi_c_PA + ppi_c_PA + ump_c_PA + dhor_S_c_PA | int | - | - | -
rsub_16 | nad_c_PA + thf_c_PA + gly_c_PA ⇌ nadh_c_PA + co2_c_PA + mlthf_c_PA + nh4_c_PA | int | - | - | -
rsub_165 | h2o_c_PA + co2_c_PA + akg_c_PA + phe__L_c_PA ⇌ h_c_PA + glu__L_c_PA + pphn_c_PA | int | - | - | -
rsub_107 | nadph_c_PA + pyr_c_PA + aspsa_c_PA + succoa_c_PA + glu__L_c_PA → nadp_c_PA + coa_c_PA + succ_c_PA + akg_c_PA + 26dap_M_c_PA | int | - | - | -
rsub_426 | h_c_PA + 26dap_M_c_PA → co2_c_PA + lys__L_c_PA | int | - | - | -
rsub_331 | h_c_PA + hco3_c_PA ⇌ h2o_c_PA + co2_c_PA | int | - | - | -
rsub_382 | 2 h_c_PA + pi_c_PA + oaa_c_PA ⇌ h2o_c_PA + co2_c_PA + pep_c_PA | int | - | - | -
rsub_420 | co2_c_PA + atp_c_PA + nh4_c_PA ⇌ h_c_PA + adp_c_PA + cbp_c_PA | int | - | - | -
rsub_194 | coa_c_PA + succ_c_PA + atp_c_PA ⇌ pi_c_PA + adp_c_PA + succoa_c_PA | int | - | - | -
rsub_197 | h_c_PA + h2o_c_PA + atp_c_PA + k_e_PA ⇌ 2 h_e_PA + pi_c_PA + adp_c_PA + k_c_PA | int | - | - | -
rsub_219 | h2o_c_PA + atp_c_PA + gly3p_e_PA ⇌ h_c_PA + gly3p_c_PA + pi_c_PA + adp_c_PA | int | - | - | -
rsub_226 | atp_c_PA + pep_c_PA + fru_e_PA ⇌ pyr_c_PA + adp_c_PA + fdp_c_PA | int | - | - | -
rsub_227 | atp_c_PA + glyc_c_PA ⇌ gly3p_c_PA + adp_c_PA | int | - | - | -
rsub_228 | accoa_c_PA + atp_c_PA + hco3_c_PA ⇌ h_c_PA + pi_c_PA + adp_c_PA + malcoa_c_PA | int | - | - | -
rsub_255 | h2o_c_PA + atp_c_PA + pi_e_PA ⇌ h_c_PA + 2 pi_c_PA + adp_c_PA | int | - | - | -
rsub_259 | atp_c_PA + hco3_c_PA + air_c_PA ⇌ h_c_PA + pi_c_PA + adp_c_PA + 5aizc_c_PA | int | - | - | -
rsub_260 | h_c_PA + 5aizc_c_PA → co2_c_PA + air_c_PA | int | - | - | -
rsub_433 | h2o_c_PA + co2_c_PA + atp_c_PA + air_c_PA → 2 h_c_PA + pi_c_PA + adp_c_PA + 5aizc_c_PA | int | - | - | -
rsub_301 | 2 h2o_c_PA + asp__L_c_PA + 4 atp_c_PA + 2 gln__L_c_PA + fgam_c_PA + gly_c_PA + prpp_c_PA + 5aizc_c_PA → 5 h_c_PA + 4 pi_c_PA + fum_c_PA + 4 adp_c_PA + 2 glu__L_c_PA + ppi_c_PA + gar_c_PA + aicar_c_PA + air_c_PA | int | - | - | -
rsub_268 | 4 h_e_PA + pi_c_PA + adp_c_PA ⇌ 3 h_c_PA + h2o_c_PA + atp_c_PA | int | - | - | -
rsub_115 | h2o_c_PA + atp_c_PA → h_e_PA + pi_c_PA + adp_c_PA | int | - | - | -
rsub_319 | adp_c_PA + trdrd_c_PA → h2o_c_PA + trdox_c_PA + dadp_c_PA | int | - | - | -
rsub_11 | nad_c_PA + h2o_c_PA + hxan_c_PA ⇌ nadh_c_PA + h_c_PA + xan_c_PA | int | - | - | -
rsub_106 | 2 h_c_PA + nadph_c_PA + 2 pyr_c_PA → h2o_c_PA + nadp_c_PA + co2_c_PA + 3mob_c_PA | int | - | - | -
rsub_413 | akg_c_PA + val__L_c_PA ⇌ glu__L_c_PA + 3mob_c_PA | int | - | - | -
rsub_56 | nad_c_PA + h2o_c_PA + accoa_c_PA + 3mob_c_PA → nadh_c_PA + h_c_PA + coa_c_PA + co2_c_PA + 4mop_c_PA | int | - | - | -
rsub_442 | CO2 ⇌ co2_c_PA | int | - | - | -
rsub_6 | nadp_c_PA + icit_c_PA ⇌ nadph_c_PA + co2_c_PA + akg_c_PA | int | - | - | -
rsub_209 | glu__L_c_PA + pydx5p_c_PA ⇌ akg_c_PA + pyam5p_c_PA | int | - | - | -
rsub_244 | akg_c_PA + tyr__L_c_PA ⇌ glu__L_c_PA + 34hpp_c_PA | int | - | - | -
rsub_144 | h2o_c_PA + 2 o2_c_PA + 34hpp_c_PA → 2 h_c_PA + co2_c_PA + fum_c_PA + acac_c_PA | int | - | - | -
rsub_89 | nadh_c_PA + h_c_PA + acac_c_PA → nad_c_PA | int | - | - | -
rsub_112 | btcoa_c_PA + nad_c_PA → b2coa_c_PA + nadh_c_PA + h_c_PA | int | - | - | -
rsub_314 | b2coa_c_PA + h2o_c_PA → 3hbcoa_c_PA | int | - | - | -
rsub_5 | nad_c_PA + 3hbcoa_c_PA ⇌ nadh_c_PA + h_c_PA + aacoa_c_PA | int | - | - | -
rsub_81 | 3hbcoa_c_PA + nadp_c_PA ⇌ h_c_PA + aacoa_c_PA + nadph_c_PA | int | - | - | -
rsub_108 | h_c_PA + nadph_c_PA + q8_c_PA → nadp_c_PA + q8h2_c_PA | int | - | - | -
rsub_24 | nadp_c_PA + g6p_c_PA ⇌ h_c_PA + nadph_c_PA + 6pgl_c_PA | int | - | - | -
rsub_25 | nad_c_PA + g6p_c_PA ⇌ nadh_c_PA + h_c_PA + 6pgl_c_PA | int | - | - | -
rsub_355 | h2o_c_PA + 6pgl_c_PA → h_c_PA + 6pgc_c_PA | int | - | - | -
rsub_26 | nadp_c_PA + 6pgc_c_PA → nadph_c_PA + co2_c_PA + ru5p_D_c_PA | int | - | - | -
rsub_63 | nad_c_PA + for_c_PA ⇌ nadh_c_PA + co2_c_PA | int | - | - | -
rsub_68 | nadp_c_PA + mal__L_c_PA ⇌ nadph_c_PA + co2_c_PA + pyr_c_PA | int | - | - | -
rsub_109 | h_c_PA + nadph_c_PA + ubq9_c_PA → nadp_c_PA + q9h2_c_PA | int | - | - | -
rsub_55 | nad_c_PA + nadph_c_PA ⇌ nadh_c_PA + nadp_c_PA | int | - | - | -
rsub_103 | nadh_c_PA + o2_c_PA + amet_c_PA + 2 gln__L_c_PA + 2 chor_c_PA → nad_c_PA + 5 h_c_PA + h2o_c_PA + 2 co2_c_PA + 2 pyr_c_PA + ahcys_c_PA + 2 glu__L_c_PA + pyo_c_PA | int | - | - | -
rsub_287 | h2o_c_PA + ahcys_c_PA → adn_c_PA + hcys_L_c_PA | int | - | - | -
rsub_152 | h_c_PA + adn_c_PA → h_e_PA | int | - | - | -
rsub_128 | h_e_PA + hxan ⇌ h_c_PA + hxan_c_PA | int | - | - | -
rsub_114 | h_c_PA + nadph_c_PA + o2_c_PA + phe__L_c_PA → h2o_c_PA + nadp_c_PA + tyr__L_c_PA | int | - | - | -
rsub_110 | fad_c_PA + h2o_c_PA + ala__D_c_PA → fadh2_c_PA + pyr_c_PA + nh4_c_PA | int | - | - | -
rsub_14 | fadh2_c_PA + q8_c_PA → fad_c_PA + q8h2_c_PA | int | - | - | -
rsub_13 | fad_c_PA + succ_c_PA → fadh2_c_PA + fum_c_PA | int | - | - | -
rsub_15 | fadh2_c_PA + ubq9_c_PA → fad_c_PA + q9h2_c_PA | int | - | - | -
rsub_2 | fad_c_PA + pmtcoa_c_PA + nad_c_PA + h2o_c_PA + coa_c_PA → fadh2_c_PA + tdcoa_c_PA + nadh_c_PA + h_c_PA + accoa_c_PA | int | - | - | -
rsub_205 | accoa_c_PA + h2s_c_PA + ser__L_c_PA → h_c_PA + coa_c_PA + ac_c_PA + cys__L_c_PA | int | - | - | -
rsub_213 | h_c_PA + coa_c_PA + ac_c_PA + atp_c_PA ⇌ accoa_c_PA + ppi_c_PA + amp_c_PA | int | - | - | -
rsub_280 | accoa_c_PA + cys__L_c_PA + hom_L_c_PA → coa_c_PA + ac_c_PA + cyst_L_c_PA | int | - | - | -
rsub_231 | h2o_c_PA + pep_c_PA + acgam ⇌ ac_c_PA + pyr_c_PA + gam6p_c_PA | int | - | - | -
rsub_423 | h2o_c_PA + acorn_c_PA ⇌ ac_c_PA + orn_c_PA | int | - | - | -
rsub_424 | h2o_c_PA + acg5sa_c_PA ⇌ ac_c_PA + glu5sa_c_PA | int | - | - | -
rsub_445 | h_e_PA + ac ⇌ h_c_PA + ac_c_PA | int | - | - | -
rsub_140 | h_c_PA + anth_c_PA + ser__L_c_PA + prpp_c_PA → 2 h2o_c_PA + co2_c_PA + g3p_c_PA + ppi_c_PA + trp__L_c_PA | int | - | - | -
rsub_292 | g3p_c_PA + f6p_c_PA ⇌ e4p_c_PA + xu5p_D_c_PA | int | - | - | -
rsub_291 | e4p_c_PA + f6p_c_PA ⇌ xu5p_D_c_PA + r5p_c_PA | int | - | - | -
rsub_278 | r5p_c_PA ⇌ ru5p_D_c_PA | int | - | - | -
rsub_294 | ru5p_D_c_PA ⇌ xu5p_D_c_PA | int | - | - | -
rsub_324 | atp_c_PA + rib__D_c_PA ⇌ adp_c_PA + r5p_c_PA | int | - | - | -
rsub_321 | adp_c_PA + trdrd_c_PA + gtp_c_PA → h2o_c_PA + atp_c_PA + trdox_c_PA + dgdp_c_PA | int | - | - | -
rsub_116 | h2o_c_PA + atp_c_PA → h_e_PA + pi_c_PA + adp_c_PA | int | - | - | -
rsub_323 | atp_c_PA + adn_c_PA ⇌ adp_c_PA + amp_c_PA | int | - | - | -
rsub_351 | atp_c_PA + cmp_c_PA ⇌ adp_c_PA + cdp_c_PA | int | - | - | -
rsub_352 | adp_c_PA + dcdp_c_PA → atp_c_PA + dcmp_c_PA | int | - | - | -
rsub_121 | h2o_c_PA + atp_c_PA + ptrc_e_PA → h_c_PA + pi_c_PA + adp_c_PA + ptrc_c_PA | int | - | - | -
rsub_371 | atp_c_PA + nh4_c_PA + utp_c_PA ⇌ 2 h_c_PA + pi_c_PA + adp_c_PA + ctp_c_PA | int | - | - | -
rsub_374 | atp_c_PA + dump_c_PA ⇌ adp_c_PA + dudp_c_PA | int | - | - | -
rsub_379 | atp_c_PA + amp_c_PA ⇌ 2 adp_c_PA | int | - | - | -
rsub_381 | amp_c_PA + gtp_c_PA ⇌ adp_c_PA + gdp_c_PA | int | - | - | -
rsub_386 | atp_c_PA + cdp_c_PA ⇌ adp_c_PA + ctp_c_PA | int | - | - | -
rsub_387 | atp_c_PA + dcdp_c_PA ⇌ adp_c_PA + dctp_c_PA | int | - | - | -
rsub_389 | atp_c_PA + dudp_c_PA ⇌ adp_c_PA + dutp_c_PA | int | - | - | -
rsub_390 | atp_c_PA + gdp_c_PA ⇌ adp_c_PA + gtp_c_PA | int | - | - | -
rsub_57 | nad_c_PA + pi_c_PA + g3p_c_PA + adp_c_PA ⇌ nadh_c_PA + h_c_PA + 3pg_c_PA + atp_c_PA | int | - | - | -
rsub_73 | nad_c_PA + h2o_c_PA + 3pg_c_PA + glu__L_c_PA → nadh_c_PA + 2 h_c_PA + pi_c_PA + akg_c_PA + ser__L_c_PA | int | - | - | -
rsub_276 | akg_c_PA + ptrc_c_PA → 4abutn_c_PA + glu__L_c_PA | int | - | - | -
rsub_132 | atp_c_PA + glu__L_c_PA + nh4_c_PA → h_c_PA + pi_c_PA + adp_c_PA + gln__L_c_PA | int | - | - | -
rsub_78 | nadp_c_PA + pi_c_PA + adp_c_PA + acg5sa_c_PA → h_c_PA + nadph_c_PA + atp_c_PA + acglu_c_PA | int | - | - | -
rsub_397 | orn_c_PA + acglu_c_PA → glu__L_c_PA + acorn_c_PA | int | - | - | -
rsub_298 | akg_c_PA + acorn_c_PA ⇌ glu__L_c_PA + acg5sa_c_PA | int | - | - | -
rsub_299 | akg_c_PA + orn_c_PA ⇌ glu__L_c_PA + glu5sa_c_PA | int | - | - | -
rsub_75 | h_c_PA + nadph_c_PA + glu5sa_c_PA → h2o_c_PA + nadp_c_PA + pro__L_c_PA | int | - | - | -
rsub_12 | nad_c_PA + 3 h2o_c_PA + xan_c_PA + o2_c_PA → nadh_c_PA + h_c_PA + co2_c_PA + h2o2_c_PA + alltn_c_PA | int | - | - | -
rsub_149 | h_c_PA + alltn_c_PA → h_e_PA | int | - | - | -
rsub_142 | h_e_PA + so4_e_PA → h_c_PA + so4_c_PA | int | - | - | -
rsub_148 | h_e_PA + xan ⇌ h_c_PA + xan_c_PA | int | - | - | -
rsub_150 | h_e_PA + pi_e_PA ⇌ h_c_PA + pi_c_PA | int | - | - | -
rsub_156 | h_e_PA + ins ⇌ h_c_PA + ins_c_PA | int | - | - | -
rsub_163 | h_e_PA + trp__L ⇌ h_c_PA + trp__L_c_PA | int | - | - | -
rsub_17 | 3 nadh_c_PA + 5 h_c_PA + no2_c_PA → 3 nad_c_PA + 2 h2o_c_PA + nh4_c_PA | int | - | - | -
rsub_123 | h2o_c_PA + atp_c_PA + arg__L_e_PA → h_c_PA + pi_c_PA + adp_c_PA + arg__L_c_PA | int | - | - | -
rsub_190 | h2o_c_PA + arg__L_c_PA → orn_c_PA + urea_c_PA | int | - | - | -
rsub_224 | orn_c_PA + cbp_c_PA → 2 h_c_PA + pi_c_PA + citr_L_c_PA | int | - | - | -
rsub_365 | asp__L_c_PA + atp_c_PA + citr_L_c_PA → fum_c_PA + ppi_c_PA + amp_c_PA + arg__L_c_PA | int | - | - | -
rsub_238 | h_c_PA + pi_c_PA + amp_c_PA + pep_c_PA ⇌ h2o_c_PA + pyr_c_PA + atp_c_PA | int | - | - | -
rsub_125 | h2o_c_PA + atp_c_PA + leu__L_e_PA → h_c_PA + pi_c_PA + adp_c_PA + leu__L_c_PA | int | - | - | -
rsub_18 | 4 h_c_PA + 3 nadph_c_PA + atp_c_PA + trdrd_c_PA + so4_c_PA + gtp_c_PA + so4 → 2 h2o_c_PA + 3 nadp_c_PA + pi_c_PA + h2s_c_PA + trdox_c_PA + ppi_c_PA + amp_c_PA + so4_e_PA + gdp_c_PA | int | - | - | -
rsub_367 | h2o_c_PA + amp_c_PA → h_c_PA + pi_c_PA + adn_c_PA | int | - | - | -
rsub_270 | h2o_c_PA + adn_c_PA ⇌ rib__D_c_PA + ade_c_PA | int | - | - | -
rsub_272 | h_c_PA + h2o_c_PA + ade_c_PA → hxan_c_PA + nh4_c_PA | int | - | - | -
rsub_271 | h2o_c_PA + ins_c_PA ⇌ hxan_c_PA + rib__D_c_PA | int | - | - | -
rsub_400 | hxan_c_PA + prpp_c_PA → imp_c_PA + ppi_c_PA | int | - | - | -
rsub_339 | asp__L_c_PA + imp_c_PA + gtp_c_PA → 2 h_c_PA + pi_c_PA + fum_c_PA + amp_c_PA + gdp_c_PA | int | - | - | -
rsub_394 | h2o_c_PA + amp_c_PA ⇌ r5p_c_PA + ade_c_PA | int | - | - | -
rsub_309 | prpp_c_PA + ade_c_PA → ppi_c_PA + amp_c_PA | int | - | - | -
rsub_52 | 1.00835 nadh_c_PA + 277.413 h2o_c_PA + 1.25543 nadph_c_PA + 1.0265 gly3p_c_PA + 0.731857 accoa_c_PA + 0.920829 asp__L_c_PA + 0.00417462 g3p_c_PA + 0.000115962 g6p_c_PA + 0.00139154 o2_c_PA + 0.236775 3hdeACP_c_PA + 1.32066 hdeACP_c_PA + 0.236775 3hddACP_c_PA + 0.00417462 pyr_c_PA + 278.646 atp_c_PA + 0.174045 cys__L_c_PA + 0.0397812 amet_c_PA + 1.30469 glu__L_c_PA + 0.736821 gln__L_c_PA + 0.000463847 4hbz_c_PA + 0.879778 pro__L_c_PA + 0.000463847 mlthf_c_PA + 0.350654 met__L_c_PA + 0.722256 ile__L_c_PA + 1.19654 val__L_c_PA + 0.00463847 pyo_c_PA + 0.37554 his__L_c_PA + 0.466955 amp_c_PA + 0.495082 ala__D_c_PA + 0.722998 thr__L_c_PA + 0.0199438 1hdecg3p_c_PA + 0.352984 pa160_c_PA + 0.039531 1odecg3p_c_PA + 0.0150618 pa180_c_PA + 2.64138 ptrc_c_PA + 1.32094 arg__L_c_PA + 2.15564 leu__L_c_PA + malACP_c_PA + 1.06229 ctp_c_PA + 0.000463847 fe2_c_PA + 0.118388 PA_lipidA_c_PA + 1.61902 ser__L_c_PA + 0.257653 trp__L_c_PA + 0.457051 asn__L_c_PA + 0.615154 phe__L_c_PA + 2.26551 ala__L_c_PA + 0.145091 dgdp_c_PA + 1.46191 gly_c_PA + 0.247541 pep_c_PA + 0.439156 tyr__L_c_PA + 0.496409 lys__L_c_PA + 0.0970692 ump_c_PA + 0.0747443 dtmp_c_PA + 0.731857 utp_c_PA + 0.000115962 glycogen_c_PA + 0.145091 dcmp_c_PA + 0.0747443 damp_c_PA + 0.920968 gmp_c_PA + 0.731857 gam6p_c_PA + 0.247541 26dap_M_c_PA + 0.000463847 ppp9_c_PA + 0.000463847 fe2 → 1.00835 nad_c_PA + 277.07 h_c_PA + 1.25543 nadp_c_PA + 0.731857 coa_c_PA + 1.66869 co2_c_PA + 279.555 pi_c_PA + 0.236775 ac_c_PA + 278.642 adp_c_PA + 0.00139154 ahcys_c_PA + 0.000463847 cpppg3_c_PA + 0.00185539 nh4_c_PA + 0.126731 glyc_c_PA + 5.03337 ppi_c_PA + 2.79421 ACP_c_PA + 0.000463847 fe2_e_PA + 0.118388 PA_lipidApre_c_PA + 0.365929 udp_c_PA + 0.125222 cmp_c_PA + 0.000115962 g1p_c_PA + BIOM_PA | int | - | - | -
rsub_344 | coa_c_PA + myrsACP_c_PA ⇌ tdcoa_c_PA + ACP_c_PA | int | - | - | -
rsub_359 | 2 ddcaACP_c_PA + PA_lipidApre_c_PA ⇌ 2 ACP_c_PA + PA_lipidA_c_PA | int | - | - | -
rsub_362 | coa_c_PA + 3hdeACP_c_PA ⇌ 3hdcoa_c_PA + ACP_c_PA | int | - | - | -
rsub_481 | 3hdcoa_c_PA + ACP_c_PA ⇌ coa_c_PA + 3hdeACP_c_PA | int | - | - | -
rsub_53 | 2 h_c_PA + nadph_c_PA + dcaACP_c_PA + 3hdeACP_c_PA + malACP_c_PA → h2o_c_PA + nadp_c_PA + co2_c_PA + tdeacp_c_PA + 3hddACP_c_PA + ACP_c_PA | int | - | - | -
rsub_133 | 3hddACP_c_PA → h2o_c_PA + 2tddACP_c_PA | int | - | - | -
rsub_30 | h_c_PA + nadph_c_PA + 2tddACP_c_PA → nadp_c_PA + ddcaACP_c_PA | int | - | - | -
rsub_139 | 0.5 o2_c_PA + 2 ddcaACP_c_PA + PA_lipidApre_c_PA → 2 ACP_c_PA + PA_lipidA_c_PA | int | - | - | -
rsub_54 | 2 h_c_PA + nadph_c_PA + ddcaACP_c_PA + malACP_c_PA → nadp_c_PA + co2_c_PA + 3htdACP_c_PA + ACP_c_PA | int | - | - | -
rsub_230 | 3htdACP_c_PA → h2o_c_PA + tmrs2eACP_c_PA | int | - | - | -
rsub_126 | h2o_c_PA + atp_c_PA + val__L_e_PA → h_c_PA + pi_c_PA + adp_c_PA + val__L_c_PA | int | - | - | -
rsub_182 | 2 h_e_PA + succ_e_PA ⇌ 2 h_c_PA + succ_c_PA | int | - | - | -
rsub_185 | 2.5 h_c_PA + q8h2_c_PA + 0.5 o2_c_PA → h2o_c_PA + 2.5 h_e_PA + q8_c_PA | int | - | - | -
rsub_127 | h2o_c_PA + atp_c_PA + gln__L → h_c_PA + pi_c_PA + adp_c_PA + gln__L_c_PA | int | - | - | -
rsub_124 | gln__L_c_PA + chor_c_PA → h_c_PA + pyr_c_PA + glu__L_c_PA + anth_c_PA | int | - | - | -
rsub_93 | fadh2_c_PA + h_c_PA + o2_c_PA + 3odecACP_c_PA + anth_c_PA → fad_c_PA + 2 h2o_c_PA + co2_c_PA + ACP_c_PA | int | - | - | -
rsub_4 | fad_c_PA + btcoa_c_PA → fadh2_c_PA + b2coa_c_PA | int | - | - | -
rsub_7 | fad_c_PA + gly3p_c_PA ⇌ fadh2_c_PA + dhap_c_PA | int | - | - | -
rsub_293 | fdp_c_PA ⇌ dhap_c_PA + g3p_c_PA | int | - | - | -
rsub_36 | nadh_c_PA + h_c_PA + dhap_c_PA → nad_c_PA + gly3p_c_PA | int | - | - | -
rsub_215 | gly3p_c_PA + q8_c_PA → dhap_c_PA + q8h2_c_PA | int | - | - | -
rsub_37 | h_c_PA + nadph_c_PA + dhap_c_PA → nadp_c_PA + gly3p_c_PA | int | - | - | -
rsub_216 | gly3p_c_PA + ubq9_c_PA → dhap_c_PA + q9h2_c_PA | int | - | - | -
rsub_406 | g3p_c_PA ⇌ dhap_c_PA | int | - | - | -
rsub_159 | q8h2_c_PA + ubq9_c_PA ⇌ q8_c_PA + q9h2_c_PA | int | - | - | -
rsub_21 | nadh_c_PA + 5 h_c_PA + q8_c_PA → nad_c_PA + 4 h_e_PA + q8h2_c_PA | int | - | - | -
rsub_151 | h2o_c_PA + h_e_PA + csn → nh4_c_PA + ura_c_PA | int | - | - | -
rsub_208 | ser__L_c_PA ⇌ pyr_c_PA + nh4_c_PA | int | - | - | -
rsub_253 | Ammonium ⇌ nh4_c_PA | int | - | - | -
rsub_302 | 2 h2o_c_PA + 0.5 o2_c_PA + nh4_c_PA + pydx5p_c_PA → 2 h2o2_c_PA + pyam5p_c_PA | int | - | - | -
rsub_236 | 2 h2o2_c_PA → 2 h2o_c_PA + o2_c_PA | int | - | - | -
rsub_129 | h2o_c_PA + atp_c_PA + orn_e_PA → h_c_PA + pi_c_PA + adp_c_PA + orn_c_PA | int | - | - | -
rsub_186 | 2.5 h_c_PA + q9h2_c_PA + 0.5 o2_c_PA → h2o_c_PA + 2.5 h_e_PA + ubq9_c_PA | int | - | - | -
rsub_130 | h2o_c_PA + atp_c_PA + his__L_e_PA → h_c_PA + pi_c_PA + adp_c_PA + his__L_c_PA | int | - | - | -
rsub_189 | h_c_PA + malACP_c_PA → co2_c_PA + acACP_c_PA | int | - | - | -
rsub_191 | h_e_PA + ura ⇌ h_c_PA + ura_c_PA | int | - | - | -
rsub_203 | h_e_PA + ser__L ⇌ h_c_PA + ser__L_c_PA | int | - | - | -
rsub_204 | h_e_PA + thr__L_e_PA ⇌ h_c_PA + thr__L_c_PA | int | - | - | -
rsub_210 | h_e_PA + cd2_c_PA ⇌ h_c_PA + cd2_e_PA | int | - | - | -
rsub_304 | h_e_PA + k_e_PA + cd2_c_PA ⇌ h_c_PA + k_c_PA + cd2_e_PA | int | - | - | -
rsub_211 | h_e_PA ⇌ h_c_PA | int | - | - | -
rsub_212 | h_e_PA + zn2_c_PA ⇌ h_c_PA + zn2_e_PA | int | - | - | -
rsub_22 | nadh_c_PA + 5 h_c_PA + ubq9_c_PA → nad_c_PA + 4 h_e_PA + q9h2_c_PA | int | - | - | -
rsub_232 | h_e_PA + no2_c_PA ⇌ h_c_PA + no2_e_PA | int | - | - | -
rsub_23 | nadh_c_PA + 45 h_c_PA + q8_c_PA → nad_c_PA + 35 h_e_PA + q8h2_c_PA | int | - | - | -
rsub_233 | h_c_PA + na1_e_PA ⇌ h_e_PA + na1_c_PA | int | - | - | -
rsub_234 | h_e_PA + gly_e_PA ⇌ h_c_PA + gly_c_PA | int | - | - | -
rsub_183 | h2o_c_PA + o2_c_PA + gly_c_PA → h2o2_c_PA + nh4_c_PA + glx_c_PA | int | - | - | -
rsub_289 | h2o_c_PA + accoa_c_PA + glx_c_PA → h_c_PA + coa_c_PA + mal__L_c_PA | int | - | - | -
rsub_193 | coa_c_PA + itacon_c_PA + gtp_c_PA ⇌ pi_c_PA + gdp_c_PA + itaccoa_c_PA | int | - | - | -
rsub_177 | trdrd_c_PA + gdp_c_PA → h2o_c_PA + trdox_c_PA + dgdp_c_PA | int | - | - | -
rsub_134 | 2 h2o_c_PA + 2 atp_c_PA → 2 h_c_PA + 2 pi_c_PA + 2 adp_c_PA | int | - | - | -
rsub_239 | 2 h_c_PA + q8h2_c_PA + 2 ficytC_c_PA ⇌ 4 h_e_PA + q8_c_PA + 2 focytC_c_PA | int | - | - | -
rsub_240 | 2 h_c_PA + q9h2_c_PA + 2 ficytC_c_PA ⇌ 4 h_e_PA + ubq9_c_PA + 2 focytC_c_PA | int | - | - | -
rsub_398 | 2 h_c_PA + h2o2_c_PA + 2 focytC_c_PA ⇌ 2 h2o_c_PA + 2 ficytC_c_PA | int | - | - | -
rsub_137 | h2o_c_PA + atp_c_PA + pro__L_e_PA → h_c_PA + pi_c_PA + adp_c_PA + pro__L_c_PA | int | - | - | -
rsub_242 | h_c_PA + orn_c_PA → co2_c_PA + ptrc_c_PA | int | - | - | -
rsub_318 | orn_c_PA + ptrc_e_PA ⇌ ptrc_c_PA + orn_e_PA | int | - | - | -
rsub_418 | orn_c_PA + arg__L_e_PA ⇌ arg__L_c_PA + orn_e_PA | int | - | - | -
rsub_248 | h_c_PA + arg__L_c_PA → co2_c_PA + agm_c_PA | int | - | - | -
rsub_146 | h2o_c_PA + agm_c_PA → ptrc_c_PA + urea_c_PA | int | - | - | -
rsub_249 | 2 h_c_PA + h2o_c_PA + urea_c_PA → co2_c_PA + 2 nh4_c_PA | int | - | - | -
rsub_434 | asp__L_c_PA ⇌ fum_c_PA + nh4_c_PA | int | - | - | -
rsub_96 | nadh_c_PA + 3 h_c_PA + nadph_c_PA + pyr_c_PA + nh4_c_PA + 2obut_c_PA → nad_c_PA + 2 h2o_c_PA + nadp_c_PA + co2_c_PA + ile__L_c_PA | int | - | - | -
rsub_138 | h2o_c_PA + atp_c_PA + fe2_e_PA → h_c_PA + pi_c_PA + adp_c_PA + fe2_c_PA | int | - | - | -
rsub_396 | fe2_e_PA ⇌ fe2_c_PA | int | - | - | -
rsub_261 | h_c_PA + oaa_c_PA → co2_c_PA + pyr_c_PA | int | - | - | -
rsub_257 | ala__L_c_PA + pydx5p_c_PA ⇌ pyr_c_PA + pyam5p_c_PA | int | - | - | -
rsub_303 | h2o_c_PA + o2_c_PA + pyam5p_c_PA → h2o2_c_PA + nh4_c_PA + pydx5p_c_PA | int | - | - | -
rsub_97 | nad_c_PA + h2o_c_PA + val__L_c_PA ⇌ nadh_c_PA + h_c_PA + nh4_c_PA + 3mob_c_PA | int | - | - | -
rsub_262 | h_e_PA + mal__L_e_PA ⇌ h_c_PA + mal__L_c_PA | int | - | - | -
rsub_263 | h_e_PA + succ_e_PA ⇌ h_c_PA + succ_c_PA | int | - | - | -
rsub_269 | 2 h_c_PA + o2_c_PA + cpppg3_c_PA → 2 h2o_c_PA + 2 co2_c_PA + pppg9_c_PA | int | - | - | -
rsub_141 | h2o_c_PA + asp__L_c_PA + atp_c_PA + gln__L_c_PA → glu__L_c_PA + ppi_c_PA + amp_c_PA + asn__L_c_PA | int | - | - | -
rsub_206 | h2o_c_PA + asn__L_c_PA → asp__L_c_PA + nh4_c_PA | int | - | - | -
rsub_412 | asp__L_c_PA + akg_c_PA ⇌ oaa_c_PA + glu__L_c_PA | int | - | - | -
rsub_341 | akg_c_PA + ala__L_c_PA ⇌ pyr_c_PA + glu__L_c_PA | int | - | - | -
rsub_350 | atp_c_PA + glu__L_c_PA + thf_c_PA → h_c_PA + pi_c_PA + adp_c_PA | int | - | - | -
rsub_27 | nad_c_PA + mal__L_c_PA ⇌ nadh_c_PA + h_c_PA + oaa_c_PA | int | - | - | -
rsub_273 | h_c_PA + h2o_c_PA + adn_c_PA → nh4_c_PA + ins_c_PA | int | - | - | -
rsub_275 | 2 h_c_PA + 2 h2o_c_PA + agm_c_PA → co2_c_PA + 2 nh4_c_PA + ptrc_c_PA | int | - | - | -
rsub_277 | h_e_PA + asn__L_e_PA ⇌ h_c_PA + asn__L_c_PA | int | - | - | -
rsub_28 | h_c_PA + nadph_c_PA + 2beACP_c_PA → nadp_c_PA + butACP_c_PA | int | - | - | -
rsub_50 | 6 h_c_PA + 3 nadph_c_PA + butACP_c_PA + hexACP_c_PA + ocACP_c_PA + actACP_c_PA + 3 malACP_c_PA → 3 h2o_c_PA + 3 nadp_c_PA + 3 co2_c_PA + 2beACP_c_PA + 2theACP_c_PA + 2toceACP_c_PA + 3odecACP_c_PA + 3 ACP_c_PA | int | - | - | -
rsub_38 | nadh_c_PA + h_c_PA + 2beACP_c_PA → nad_c_PA + butACP_c_PA | int | - | - | -
rsub_19 | nad_c_PA + h2o_c_PA + thr__L_c_PA → nadh_c_PA + 2 h_c_PA + ac_c_PA + gly_c_PA | int | - | - | -
rsub_258 | h2o_c_PA + mlthf_c_PA + gly_c_PA ⇌ thf_c_PA + ser__L_c_PA | int | - | - | -
rsub_282 | ser__L_c_PA + hcys_L_c_PA ⇌ h2o_c_PA + cyst_L_c_PA | int | - | - | -
rsub_283 | h2o_c_PA + cyst_L_c_PA → pyr_c_PA + nh4_c_PA + hcys_L_c_PA | int | - | - | -
rsub_76 | nad_c_PA + thf_c_PA + met__L_c_PA ⇌ nadh_c_PA + h_c_PA + mlthf_c_PA + hcys_L_c_PA | int | - | - | -
rsub_288 | h_c_PA + ppi_c_PA → h_e_PA + Diphosphate | int | - | - | -
rsub_306 | h_e_PA + lys__L_c_PA → h_c_PA + lys__L_e_PA | int | - | - | -
rsub_29 | h_c_PA + nadph_c_PA + tdeacp_c_PA → nadp_c_PA + dcaACP_c_PA | int | - | - | -
rsub_66 | nadp_c_PA + 2 glu__L_c_PA ⇌ h_c_PA + nadph_c_PA + akg_c_PA + gln__L_c_PA | int | - | - | -
rsub_300 | nad_c_PA + 4 h2o_c_PA + akg_c_PA + succoa_c_PA + arg__L_c_PA → nadh_c_PA + h_c_PA + coa_c_PA + co2_c_PA + succ_c_PA + 2 glu__L_c_PA + 2 nh4_c_PA | int | - | - | -
rsub_342 | coa_c_PA + hedacp_c_PA → pmtcoa_c_PA + ACP_c_PA | int | - | - | -
rsub_119 | pmtcoa_c_PA + 1hdecg3p_c_PA → coa_c_PA + pa160_c_PA | int | - | - | -
rsub_48 | nadh_c_PA + 3 h_c_PA + nadph_c_PA + coa_c_PA + hedacp_c_PA + malACP_c_PA → nad_c_PA + h2o_c_PA + nadp_c_PA + co2_c_PA + 2 ACP_c_PA + stcoa_c_PA | int | - | - | -
rsub_145 | h2o_c_PA + atp_c_PA + so4_e_PA → h_c_PA + pi_c_PA + adp_c_PA + so4_c_PA | int | - | - | -
rsub_307 | 2 h_e_PA + urea_e_PA ⇌ 2 h_c_PA + urea_c_PA | int | - | - | -
rsub_308 | h_c_PA + 3 h2o_c_PA + alltn_c_PA → co2_c_PA + 2 nh4_c_PA + urea_c_PA + glx_c_PA | int | - | - | -
rsub_31 | h_c_PA + nadph_c_PA + thenedacp_c_PA → nadp_c_PA + hedacp_c_PA | int | - | - | -
rsub_72 | h2o_c_PA + nadp_c_PA + sucsal_c_PA → 2 h_c_PA + nadph_c_PA + succ_c_PA | int | - | - | -
rsub_316 | h_e_PA + no3_e_PA ⇌ h_c_PA + no3_c_PA | int | - | - | -
rsub_32 | h_c_PA + nadph_c_PA + 2theACP_c_PA → nadp_c_PA + hexACP_c_PA | int | - | - | -
rsub_88 | h2o_c_PA + nadp_c_PA + mlthf_c_PA → h_c_PA + nadph_c_PA + 10fthf_c_PA | int | - | - | -
rsub_170 | 10fthf_c_PA + gar_c_PA → h_c_PA + thf_c_PA + fgam_c_PA | int | - | - | -
rsub_325 | h_e_PA + ile__L_e_PA ⇌ h_c_PA + ile__L_c_PA | int | - | - | -
rsub_326 | h_e_PA + leu__L_e_PA ⇌ h_c_PA + leu__L_c_PA | int | - | - | -
rsub_33 | h_c_PA + nadph_c_PA + 2toceACP_c_PA → nadp_c_PA + ocACP_c_PA | int | - | - | -
rsub_9 | nadh_c_PA + nadp_c_PA + 2 h_e_PA ⇌ nad_c_PA + 2 h_c_PA + nadph_c_PA | int | - | - | -
rsub_34 | h_c_PA + nadph_c_PA + tmrs2eACP_c_PA → nadp_c_PA + myrsACP_c_PA | int | - | - | -
rsub_51 | 2 h_c_PA + nadph_c_PA + myrsACP_c_PA + malACP_c_PA → nadp_c_PA + co2_c_PA + 3hpaACP_c_PA + ACP_c_PA | int | - | - | -
rsub_195 | 3hpaACP_c_PA → h2o_c_PA + hdeACP_c_PA | int | - | - | -
rsub_147 | h2o_c_PA + atp_c_PA + cys__L → h_c_PA + pi_c_PA + adp_c_PA + cys__L_c_PA | int | - | - | -
rsub_285 | succ_c_PA + cyst_L_c_PA ⇌ cys__L_c_PA + suchms_c_PA | int | - | - | -
rsub_349 | h2s_c_PA + suchms_c_PA → h_c_PA + succ_c_PA + hcys_L_c_PA | int | - | - | -
rsub_345 | h_e_PA + phe__L ⇌ h_c_PA + phe__L_c_PA | int | - | - | -
rsub_35 | h_c_PA + nadph_c_PA + 3odecACP_c_PA → nadp_c_PA + 3hdeACP_c_PA | int | - | - | -
rsub_91 | nadp_c_PA + glc__D_e_PA → h_c_PA + nadph_c_PA + g15lac_e_PA | int | - | - | -
rsub_235 | h2o_c_PA + g15lac_e_PA → h_c_PA + glcn_e_PA | int | - | - | -
rsub_477 | glcn_e_PA → glcn | int | - | - | -
rsub_696 | glcn + atp_c_SA + h_e_SA → h_c_SA + adp_c_SA + 6pgc_c_SA | int | - | - | -
rsub_850 | nadp_c_SA + 6pgc_c_SA → nadph_c_SA + co2_c_SA + ru5p__D_c_SA | int | - | - | -
rsub_590 | co2_c_SA + atp_c_SA + nh4_c_SA → h_c_SA + adp_c_SA + cbp_c_SA | int | - | - | -
rsub_503 | atp_c_SA + ac_c_SA ⇌ adp_c_SA + actp_c_SA | int | - | - | -
rsub_536 | h2o_c_SA + actp_c_SA → 2 h_c_SA + pi_c_SA + ac_c_SA | int | - | - | -
rsub_505 | h_c_SA + coa_c_SA + atp_c_SA + ac_c_SA → accoa_c_SA + amp_c_SA + ppi_c_SA | int | - | - | -
rsub_484 | h_c_SA + accoa_c_SA + nadh_c_SA → acald_c_SA + coa_c_SA + nad_c_SA | int | - | - | -
rsub_542 | 2 h_c_SA + acald_c_SA + nadh_c_SA → nad_c_SA + h_e_SA | int | - | - | -
rsub_1002 | h_c_SA + ade_c_SA ⇌ h_e_SA | int | - | - | -
rsub_494 | 4.88203 so4 + 150.841 h2o_c_SA + 272.19 h_c_SA + 2.22493 nadph_c_SA + 0.262217 coa_c_SA + 0.544285 nad_c_SA + 0.297179 accoa_c_SA + 4693.15 atp_c_SA + 0.16977 malcoa_c_SA + 0.457274 uacgam_c_SA + 0.273612 udcpp_c_SA + 2.95111 ump_c_SA + 7.76807 g6p_c_SA + 281.426 glu__L_c_SA + 0.263862 thmpp_c_SA + 13.5528 nh4_c_SA + 39.3663 ptrc_c_SA + 12.7291 f6p_c_SA + 0.263862 10fthf_c_SA + 0.0482137 aicar_c_SA + 0.00354971 ocACP_c_SA + 0.050719 air_c_SA + 0.00619108 succoa_c_SA + 501.257 ala__L_c_SA + 350.401 leu__L_c_SA + 4.88203 h_e_SA + 0.527723 dhnpt_c_SA + 71.2865 his__L_c_SA + 579.649 gly_c_SA + 89.4217 met__L_c_SA + 24.8253 cys__L_c_SA + 0.228056 prpp_c_SA + 0.791585 chor_c_SA + 150.739 gln__L_c_SA + 2354.05 na1_c_SA + 108.632 arg__L_c_SA + 258.562 asp__L_c_SA + 0.551388 amet_c_SA + 85.4147 gtp_c_SA + 0.166833 gdp_c_SA + 233.786 asntrna_c_SA + 0.00546103 damp_c_SA + 38.1247 datp_c_SA + 0.0142395 dadp_c_SA + 177.456 pro__L_c_SA + 279.311 lys__L_c_SA + 302.437 ser__L_c_SA + 257.092 thr__L_c_SA + 0.14068 adprib_c_SA + 0.00236647 btn_c_SA + 0.00144513 25aics_c_SA + 0.978701 imp_c_SA + 0.0260312 2fe2s_c_SA + 1183.24 TA_wt_w_SA + 0.263862 5mthf_c_SA + 8.41754 fe2_c_SA + 8.78908 fe3_c_SA + 219.715 k_c_SA + 9.76525 mg2_c_SA + 0.778569 mn2_c_SA + 0.333647 ribflv_c_SA + 20.437 dctp_c_SA + 17.7072 dgtp_c_SA + 40.574 dttp_c_SA + 3.10389 3g12dgr_MRSA_c_SA + 12.9412 dag_MRSA_c_SA + 27.8916 pg_MRSA_c_SA + 0.984478 cdp_c_SA + 0.521078 cdpglyc_c_SA + 0.710965 cmp_c_SA + 78.9886 ctp_c_SA + 0.0160072 dcdp_c_SA + 0.00197955 dcmp_c_SA + 0.12903 dgdp_c_SA + 0.00118324 dgmp_c_SA + 0.0225821 e4p_c_SA + 3.57933 fdp_c_SA + 0.0120588 gar_c_SA + 0.00118324 gmp_c_SA + 0.000283582 pram_c_SA + 0.0195553 rbflvrd_c_SA + 0.241823 s17bp_c_SA + 0.0496048 s7p_c_SA + 0.0146228 uacmam_c_SA + 0.0126788 uama_c_SA + 0.00748831 uamag_c_SA + 9.15036e-05 uamagl_c_SA + 0.0161571 uamaglaa_c_SA + 0.214293 uamr_c_SA + 1.10142 udp_c_SA + 0.209757 udpg_c_SA + 139.964 utp_c_SA + 0.263862 pydx5p_c_SA + 0.32184 fadh2_c_SA + 40.6779 dtmp_c_SA + 0.263862 frdp_c_SA + 314.491 ile__L_c_SA + 135.232 phe__L_c_SA + 0.593984 sufsesh_c_SA + 90.2743 tyr__L_c_SA + 0.296992 sufbcd_2fe2s_c_SA + 18.1508 trp__L_c_SA + 339.496 val__L_c_SA → 0.527723 glyclt + 2.13816 nadp_c_SA + 0.00354971 ACP_c_SA + 1.63287 co2_c_SA + 0.531056 nadh_c_SA + 151.952 pi_c_SA + 188.829 adp_c_SA + 0.551388 dad_5_c_SA + 0.527723 pyr_c_SA + 0.527723 ahdt_c_SA + 4326.82 amp_c_SA + 4328.21 ppi_c_SA + 2354.05 na1_e_SA + 0.263862 thm_c_SA + 233.786 trnaasn_c_SA + 0.323023 2fe1s_c_SA + 40.574 dtdp_c_SA + 0.32184 fad_c_SA + 0.527723 for_c_SA + 0.527723 dhf_c_SA + 219.715 k_e_SA + 9.76525 mg2_e_SA + 0.778569 mn2_e_SA + 0.593984 sufse_c_SA + 0.1 nac_c_SA + 0.296992 sufbcd_c_SA + BIOM_SA | int | - | - | -